AGORA2 Campylobacter jejuni subsp jejuni 1997 7: Tryptophan metabolism
Organism: Campylobacter jejuni subsp jejuni 1997 7
13 reactions and 17 genes.

1. 2-Aminomuconate Reductase (AMCOXO), EC 1.5.1.-
   2-aminomuconate(2-) + Water + proton + Nicotinamide adenine dinucleotide phosphate - reduced -> 2-oxoadipate(2-) + Nicotinamide adenine dinucleotide phosphate + Ammonium  (cytosol)
   Genes: WP_002894080.1

2. anthranilate synthase (ANS), EC 4.1.3.27
   chorismate + L-glutamine -> anthranilate + L-glutamate + proton + Pyruvate  (cytosol)
   Genes: 889223.3.624_1.peg or 889223.3.625_2_5.peg

3. anthranilate phosphoribosyltransferase (ANPRT), EC 2.4.2.18
   anthranilate + 5-Phospho-alpha-D-ribose 1-diphosphate -> Diphosphate + N-(5-Phospho-D-ribosyl)anthranilate  (cytosol)
   Genes: 889223.3.625_2_5.peg

4. phosphoribosylanthranilate isomerase (PRAI), EC 5.3.1.24
   N-(5-Phospho-D-ribosyl)anthranilate <-> 1-(2-Carboxyphenylamino)-1-deoxy-D-ribulose 5-phosphate  (cytosol)
   Genes: 889223.3.626_6.peg

5. indole-3-glycerol-phosphate synthase (IGPS), EC 4.1.1.48
   1-(2-Carboxyphenylamino)-1-deoxy-D-ribulose 5-phosphate + proton -> C-(3-Indolyl)-glycerol 3-phosphate + Carbon dioxide + Water  (cytosol)
   Genes: 889223.3.671_9.peg

6. tryptophan synthase (indoleglycerol phosphate) (TRPS1), EC 4.2.1.20
   C-(3-Indolyl)-glycerol 3-phosphate + L-serine -> Glyceraldehyde 3-phosphate + Water + L-tryptophan  (cytosol)
   Genes: 889223.3.627_11.peg or 889223.3.628_10.peg

7. (1S,2R)-1-C-(indol-3-yl)glycerol 3-phosphate (TRPS3r), EC 4.2.1.20
   C-(3-Indolyl)-glycerol 3-phosphate <-> Glyceraldehyde 3-phosphate + Indole  (cytosol)
   Genes: (CJE21_RS05060 and CJE21_RS05055) or CJE21_RS08110

8. tryptophan synthase (indole) (TRPS2), EC 4.2.1.122, 4.2.1.20
   Indole + L-serine -> Water + L-tryptophan  (cytosol)
   Genes: (CJE21_RS05060 and CJE21_RS05055) or CJE21_RS08110

9. anthranilate synthase 2 (ANS2), EC 4.1.3.27
   chorismate + Ammonium -> anthranilate + Water + proton + Pyruvate  (cytosol)
   Genes: CJE21_RS05070 and CJE21_RS05075

10. 5-(2-Formylethyl)-4,6-dihydroxypicolinate: NADP+ Oxidoreductase (FEDHPNTOR)
   5-(beta-Formylethyl)-4,6-dihydroxypicolinate + Water + Nicotinamide adenine dinucleotide phosphate <-> 5-(beta-Carboxyethyl)-4,6-dihydroxypicolinate + 2 proton + Nicotinamide adenine dinucleotide phosphate - reduced  (cytosol)
   Genes: CJE21_RS07965 or WP_002894520.1

11. 5-(2-Formylethyl)-4,6-dihydroxypicolinate: NAD+ Oxidoreductase (FEDHPOR)
   5-(beta-Formylethyl)-4,6-dihydroxypicolinate + Water + Nicotinamide adenine dinucleotide <-> 5-(beta-Carboxyethyl)-4,6-dihydroxypicolinate + 2 proton + Nicotinamide adenine dinucleotide - reduced  (cytosol)
   Genes: WP_002894520.1 or CJE21_RS07965

12. Catalase (HMR_4227), EC 1.11.1.6
   2 3-hydroxyanthranilate + 4 O2 -> Cinnavalininate + 2 Hydrogen peroxide + 4 proton + 2 superoxide  (cytosol)
   Genes: WP_002893901.1 or CJE21_RS06310

13. Picolinic Acid Decarboxylase (PCLAD), EC 4.1.1.45
   cis,cis-2-amino-3-(3-oxoprop-1-enyl)but-2-enedioate + proton -> 2-aminomuconate 6-semialdehyde(1-) + Carbon dioxide  (cytosol)
   Genes: WP_002908222.1

Genes: WP_002894080.1, 889223.3.625_2_5.peg, 889223.3.624_1.peg, CJE21_RS05070, CJE21_RS05075, CJE21_RS07965, WP_002894520.1, WP_002893901.1, CJE21_RS06310, 889223.3.671_9.peg, WP_002908222.1, 889223.3.626_6.peg, 889223.3.627_11.peg, 889223.3.628_10.peg, CJE21_RS05060, CJE21_RS05055, CJE21_RS08110